# Cardiolipin Biosynthesis CL(i-13:0/a-13:0/i-22:0/i-20:0) (SMP0055564, PW056481)

Organism: Homo sapiens
Category: Disease

## Description
Cardiolipin (CL) is an important component of the inner mitochondrial membrane where it constitutes about 20% of the total lipid composition. It is essential for the optimal function of numerous enzymes that are involved in mitochondrial energy metabolism. (Wikipedia) Cardiolipin biosynthesis occurs mainly in the mitochondria, but there also exists an alternative synthesis route for CDP-diacylglycerol that takes place in the endoplasmic reticulum. This second route may supplement this pathway. All membrane-localized enzymes are coloured dark green in the image. First, dihydroxyacetone phosphate (or glycerone phosphate) from glycolysis is used by the cytosolic enzyme glycerol-3-phosphate dehydrogenase [NAD(+)] to synthesize sn-glycerol 3-phosphate. Second, the mitochondrial outer membrane enzyme glycerol-3-phosphate acyltransferase esterifies an acyl-group to the sn-1 position of sn-glycerol 3-phosphate to form 1-acyl-sn-glycerol 3-phosphate (lysophosphatidic acid or LPA). Third, the enzyme 1-acyl-sn-glycerol-3-phosphate acyltransferase converts LPA into phosphatidic acid (PA or 1,2-diacyl-sn-glycerol 3-phosphate) by esterifying an acyl-group to the sn-2 position of the glycerol backbone. PA is then transferred to the inner mitochondrial membrane to continue cardiolipin synthesis. Fourth, magnesium-dependent phosphatidate cytidylyltransferase catalyzes the conversion of PA into CDP-diacylglycerol. Fifth, CDP-diacylglycerol--glycerol-3-phosphate 3-phosphatidyltransferase synthesizes phosphatidylglycerophosphate (PGP). Sixth, phosphatidylglycerophosphatase and protein-tyrosine phosphatase dephosphorylates PGP to form phosphatidylglycerol (PG). Last, cardiolipin synthase catalyzes the synthesis of cardiolipin by transferring a phosphatidyl group from a second CDP-diacylglycerol to PG. It requires a divalent metal cation cofactor. Newly synthesized cardiolipins undergo remodeling, a process carried out by the enzyme tafazzin. A mutated tafazzin gene disrupts this post-synthetic remodeling and causes Barth syndrome (BTHS), an X-linked human disease (PMID: 16973164). BTHS patients seem to lack acyl specificity and consequently, many potential cardiolipin species can exist (PMID: 16226238).

## Proteins
Phosphatidate cytidylyltransferase 2 (CDS2, O95674); Cardiolipin synthase (CRLS1, Q9UJA2); CDP-diacylglycerol--glycerol-3-phosphate 3-phosphatidyltransferase, mitochondrial (PGS1, Q32NB8); Glycerol-3-phosphate acyltransferase 1, mitochondrial (GPAM, Q9HCL2); Glycerol-3-phosphate dehydrogenase [NAD(+)], cytoplasmic (GPD1, P21695); Phosphatidylglycerophosphatase and protein-tyrosine phosphatase 1 (PTPMT1, Q8WUK0); 1-acyl-sn-glycerol-3-phosphate acyltransferase epsilon (AGPAT5, Q9NUQ2)

## Metabolites
Anteisotridecanoyl-CoA; CDP-DG(i-13:0/a-13:0); CDP-DG(i-22:0/i-20:0); CL(i-13:0/a-13:0/i-22:0/i-20:0); Coenzyme A; Cytidine monophosphate; Cytidine triphosphate; Dihydroxyacetone phosphate; Glycerol 3-phosphate; Hydrogen Ion; Isotridecanoyl-CoA; LPA(i-13:0/0:0); NAD; NADH; PA(i-13:0/a-13:0); PG(i-13:0/a-13:0); PGP(i-13:0/a-13:0); Phosphate; Pyrophosphate; Water

## Steps
1. NADH + Dihydroxyacetone phosphate + Hydrogen Ion => NAD + Glycerol 3-phosphate; catalysed by Glycerol-3-phosphate dehydrogenase [NAD(+)], cytoplasmic (GPD1)
2. Isotridecanoyl-CoA + Glycerol 3-phosphate => Coenzyme A + LPA(i-13:0/0:0); catalysed by Glycerol-3-phosphate acyltransferase 1, mitochondrial (GPAM)
3. Anteisotridecanoyl-CoA + LPA(i-13:0/0:0) => Coenzyme A + PA(i-13:0/a-13:0); catalysed by 1-acyl-sn-glycerol-3-phosphate acyltransferase epsilon (AGPAT5)
4. Cytidine triphosphate + PA(i-13:0/a-13:0) => CDP-DG(i-13:0/a-13:0) + Pyrophosphate; catalysed by Phosphatidate cytidylyltransferase 2 (CDS2); EC 2.7.7.41
5. CDP-DG(i-13:0/a-13:0) + Glycerol 3-phosphate => Cytidine monophosphate + PGP(i-13:0/a-13:0); catalysed by CDP-diacylglycerol--glycerol-3-phosphate 3-phosphatidyltransferase, mitochondrial (PGS1); EC 2.7.8.5
6. PGP(i-13:0/a-13:0) + Water => PG(i-13:0/a-13:0) + Phosphate; catalysed by Phosphatidylglycerophosphatase and protein-tyrosine phosphatase 1 (PTPMT1)
7. PG(i-13:0/a-13:0) + CDP-DG(i-22:0/i-20:0) => Cytidine monophosphate + CL(i-13:0/a-13:0/i-22:0/i-20:0); catalysed by Cardiolipin synthase (CRLS1)

## Linked pathways
Glycolysis via Dihydroxyacetone phosphate

## References
PMID 16678169, PMID 21173190, PMID 22409430, PMID 18238778, PMID 16460752, PMID 24549054, PMID 7772607, PMID 14702039, PMID 17974005